Benzoate degradation in Methanoculleus marisnigri (strain ATCC 35101 / DSM 1498 / JR1)
Subsystem of Path2Models BMID000000141782, a genome-scale metabolic model of Methanoculleus marisnigri (strain ATCC 35101 / DSM 1498 / JR1). It holds 4 reactions and 4 genes.
The model assigns no subsystems; reactions are grouped by the KEGG pathway of their KEGG reaction, so a group may be only a fragment of its pathway. Arrows are two-way because the pipeline did not curate directions.

- CoA + acetoacetyl-CoA(4-) ⇌ 2 acetyl-CoA(4-) in the intracellular. Acetyl-CoA:acetyl-CoA C-acetyltransferase (EC 2.3.1.16, 2.3.1.9), encoded by MEMAR_RS11655. KEGG R00238.
- H(+) + NADH(2-) + acetyl-CoA(4-) ⇌ CoA + acetaldehyde + NAD(+) in the intracellular. acetaldehyde:NAD+ oxidoreductase (CoA-acetylating) (EC 1.2.1.10), encoded by MetaCyc_GH7L_572_MONOMER. KEGG R00228.
- H(+) + 2-(carboxylatomethyl)-5-oxo-2,5-dihydro-2-furoate(2-) ⇌ CO(2) + 5-oxo-4,5-dihydro-2-furylacetate in the intracellular. 4-Carboxymuconolactone carboxy-lyase (EC 4.1.1.44), encoded by MetaCyc_GH7L_163_MONOMER. KEGG R03470.
- (3E)-2-oxohex-3-enedioate ⇌ (3E)-2-oxohex-3-enedioate in the intracellular. R03966 (EC 5.3.2.-, 5.3.2.6), encoded by thmT. KEGG R03966.